Pathway: Biosynthesis of nucleotide sugars - Vibrio sp. dhg
KEGG pathway vid01250
Organism: Vibrio sp. dhg (Prokaryotes > Bacteria > other Gammaproteobacteria > Vibrio)
Genes are placed on KEGG's reference pathway by orthology. The organism may not use every step.
Only part of this genome's gene assignments is listed here.
Class: Pathway map

UDP-MurNAc biosynthesis, Fru-6P => UDP-MurNAc (module M00995, complete in this genome)
Step 1: D-Fructose 6-phosphate => D-Glucosamine 6-phosphate. L-Glutamine + D-Fructose 6-phosphate <=> L-Glutamate + D-Glucosamine 6-phosphate (R00768, EC 2.6.1.16). Catalysed by glutamine---fructose-6-phosphate transaminase (isomerizing): glmS (DBX26_01620).
Step 2: D-Glucosamine 6-phosphate => alpha-D-Glucosamine 1-phosphate. alpha-D-Glucosamine 1-phosphate <=> D-Glucosamine 6-phosphate (R02060, EC 5.4.2.10). Catalysed by phosphoglucosamine mutase: DBX26_12000.
Step 3: alpha-D-Glucosamine 1-phosphate => N-Acetyl-alpha-D-glucosamine 1-phosphate. Acetyl-CoA + alpha-D-Glucosamine 1-phosphate <=> CoA + N-Acetyl-alpha-D-glucosamine 1-phosphate (R05332, EC 2.3.1.157). Catalysed by bifunctional UDP-N-acetylglucosamine pyrophosphorylase / glucosamine-1-phosphate N-acetyltransferase: glmU (DBX26_15350).
Step 4: N-Acetyl-alpha-D-glucosamine 1-phosphate => UDP-N-acetyl-alpha-D-glucosamine. UTP + N-Acetyl-alpha-D-glucosamine 1-phosphate <=> Diphosphate + UDP-N-acetyl-alpha-D-glucosamine (R00416, EC 2.7.7.23). Catalysed by bifunctional UDP-N-acetylglucosamine pyrophosphorylase / glucosamine-1-phosphate N-acetyltransferase: glmU.
Step 5: UDP-N-acetyl-alpha-D-glucosamine => UDP-N-acetyl-3-(1-carboxyvinyl)-D-glucosamine. Phosphoenolpyruvate + UDP-N-acetyl-alpha-D-glucosamine <=> UDP-N-acetyl-3-(1-carboxyvinyl)-D-glucosamine + Orthophosphate (R00660, EC 2.5.1.7). Catalysed by UDP-N-acetylglucosamine 1-carboxyvinyltransferase: murA (DBX26_13220).
Step 6: UDP-N-acetyl-3-(1-carboxyvinyl)-D-glucosamine => UDP-N-acetylmuramate. UDP-N-acetylmuramate + NAD+ <=> UDP-N-acetyl-3-(1-carboxyvinyl)-D-glucosamine + NADH + H+ (R03191, EC 1.3.1.98). Catalysed by UDP-N-acetylmuramate dehydrogenase: DBX26_14595. Alternatively: UDP-N-acetylmuramate + NADP+ <=> UDP-N-acetyl-3-(1-carboxyvinyl)-D-glucosamine + NADPH + H+ (R03192, EC 1.3.1.98). Catalysed by UDP-N-acetylmuramate dehydrogenase: DBX26_14595.

ADP-LDmanHep biosynthesis, sedoheptulose-7P => ADP-LDmanHep (module M00064, complete in this genome)
Step 1: Sedoheptulose 7-phosphate <=> D-glycero-beta-D-manno-Heptose 7-phosphate (R05645, EC 5.3.1.28). Catalysed by D-sedoheptulose 7-phosphate isomerase: gmhA (DBX26_10680).
Step 2: D-glycero-beta-D-manno-Heptose 7-phosphate => D-glycero-beta-D-manno-Heptose 1,7-bisphosphate. ATP + D-glycero-beta-D-manno-Heptose 7-phosphate <=> ADP + D-glycero-beta-D-manno-Heptose 1,7-bisphosphate (R05646, EC 2.7.1.167). Catalysed by D-beta-D-heptose 7-phosphate kinase / D-beta-D-heptose 1-phosphate adenosyltransferase: DBX26_01965.
Step 3: D-glycero-beta-D-manno-Heptose 1,7-bisphosphate => D-glycero-beta-D-manno-Heptose 1-phosphate. D-glycero-beta-D-manno-Heptose 1,7-bisphosphate + H2O <=> D-glycero-beta-D-manno-Heptose 1-phosphate + Orthophosphate (R05647, EC 3.1.3.82). Catalysed by D-glycero-D-manno-heptose 1,7-bisphosphate phosphatase: DBX26_03385.
Step 4: D-glycero-beta-D-manno-Heptose 1-phosphate => ADP-D-glycero-beta-D-manno-heptose. ATP + D-glycero-beta-D-manno-Heptose 1-phosphate <=> Diphosphate + ADP-D-glycero-beta-D-manno-heptose (R05644, EC 2.7.7.70). Catalysed by D-beta-D-heptose 7-phosphate kinase / D-beta-D-heptose 1-phosphate adenosyltransferase: DBX26_01965.
Step 5: ADP-D-glycero-beta-D-manno-heptose <=> ADP-L-glycero-beta-D-manno-heptose (R05176, EC 5.1.3.20). Catalysed by ADP-L-glycero-D-manno-heptose 6-epimerase: DBX26_00790.

UDP-Glc biosynthesis, Glc => UDP-Glc (module M00549, complete in this genome)
Step 1: alpha-D-Glucose => alpha-D-Glucose 6-phosphate. ATP + alpha-D-Glucose <=> ADP + alpha-D-Glucose 6-phosphate (R01786, EC 2.7.1.2). Catalysed by glucokinase: DBX26_23760.
Step 2: alpha-D-Glucose 6-phosphate => D-Glucose 1-phosphate. D-Glucose 1-phosphate <=> alpha-D-Glucose 6-phosphate (R00959, EC 5.4.2.2). Catalysed by phosphoglucomutase: DBX26_04060.
Step 3: D-Glucose 1-phosphate => UDP-glucose. UTP + D-Glucose 1-phosphate <=> Diphosphate + UDP-glucose (R00289, EC 2.7.7.9). Catalysed by UTP--glucose-1-phosphate uridylyltransferase: galU (DBX26_00985), galU (DBX26_01050), galU (DBX26_13480).

UDP-Gal biosynthesis, Gal => UDP-Gal (module M00554, complete in this genome)
Step 1: alpha-D-Galactose => alpha-D-Galactose 1-phosphate. ATP + alpha-D-Galactose <=> ADP + alpha-D-Galactose 1-phosphate (R01092, EC 2.7.1.6). Catalysed by galactokinase: DBX26_22790, DBX26_24010.
Step 2: alpha-D-Galactose 1-phosphate => UDP-alpha-D-galactose. UDP-glucose + alpha-D-Galactose 1-phosphate <=> D-Glucose 1-phosphate + UDP-alpha-D-galactose (R00955, EC 2.7.7.12). Catalysed by UDPglucose--hexose-1-phosphate uridylyltransferase: DBX26_21435, DBX26_22785, DBX26_24005.

UDP-GlcA/GalA biosynthesis, UDP-Glc => UDP-GlcA => UDP-GalA (module M00999, complete in this genome)
Step 1: UDP-glucose => UDP-glucuronate. UDP-glucose + H2O + 2 NAD+ <=> UDP-glucuronate + 2 NADH + 2 H+ (R00286, EC 1.1.1.22). Catalysed by UDPglucose 6-dehydrogenase: DBX26_01045.
Step 2: UDP-glucuronate <=> UDP-D-galacturonate (R01385, EC 5.1.3.6). Catalysed by UDP-glucuronate 4-epimerase: DBX26_00915, DBX26_09410.

CMP-KDO biosynthesis, ribulose-5P => CMP-KDO (module M00063, partly present)
Step 1: D-Ribulose 5-phosphate => D-Arabinose 5-phosphate. D-Arabinose 5-phosphate <=> D-Ribulose 5-phosphate (R01530, EC 5.3.1.13). Catalysed by arabinose-5-phosphate isomerase: DBX26_13260.
Step 2: D-Arabinose 5-phosphate => 3-Deoxy-D-manno-octulosonate 8-phosphate. 3-Deoxy-D-manno-octulosonate 8-phosphate + Orthophosphate <=> Phosphoenolpyruvate + D-Arabinose 5-phosphate + H2O (R03254, EC 2.5.1.55). Catalysed by 2-dehydro-3-deoxyphosphooctonate aldolase (KDO 8-P synthase): DBX26_03670.
Step 3: 3-Deoxy-D-manno-octulosonate 8-phosphate => 3-Deoxy-D-manno-octulosonate. Reaction R03350.
Step 4: 3-Deoxy-D-manno-octulosonate => CMP-3-deoxy-D-manno-octulosonate. CTP + 3-Deoxy-D-manno-octulosonate <=> Diphosphate + CMP-3-deoxy-D-manno-octulosonate (R03351, EC 2.7.7.38). Catalysed by 3-deoxy-manno-octulosonate cytidylyltransferase (CMP-KDO synthetase): DBX26_04840.

dTDP-D-Fuc4NAc biosynthesis, Glc-1P => dTDP-D-Fuc4NAc (module M01025, partly present)
Step 1: D-Glucose 1-phosphate => dTDP-glucose. dTTP + D-Glucose 1-phosphate <=> Diphosphate + dTDP-glucose (R02328, EC 2.7.7.24). Catalysed by glucose-1-phosphate thymidylyltransferase: rfbA (DBX26_00750).
Step 2: dTDP-glucose => dTDP-4-oxo-6-deoxy-D-glucose. dTDP-glucose <=> dTDP-4-oxo-6-deoxy-D-glucose + H2O (R06513, EC 4.2.1.46). Catalysed by dTDP-glucose 4,6-dehydratase: DBX26_00745.
Step 3: dTDP-4-oxo-6-deoxy-D-glucose => dTDP-4-amino-4,6-dideoxy-D-galactose. dTDP-4-amino-4,6-dideoxy-D-galactose + 2-Oxoglutarate <=> dTDP-4-oxo-6-deoxy-D-glucose + L-Glutamate (R04438, EC 2.6.1.59). Catalysed by dTDP-4-amino-4,6-dideoxygalactose transaminase: DBX26_00755.
Step 4: dTDP-4-amino-4,6-dideoxy-D-galactose => dTDP-4-acetamido-4,6-dideoxy-alpha-D-galactose. Reaction R10142.

CMP-Neu5Ac biosynthesis, bacteria, UDP-GlcNAc => CMP-Neu5Ac (module M00922, partly present)
Step 1: UDP-N-acetyl-alpha-D-glucosamine => N-Acetyl-D-mannosamine. UDP-N-acetyl-alpha-D-glucosamine + H2O <=> N-Acetyl-D-mannosamine + UDP (R00414, EC 3.2.1.183). Catalysed by UDP-N-acetylglucosamine 2-epimerase (hydrolysing): neuC (DBX26_00930).
Step 2: N-Acetyl-D-mannosamine => N-Acetylneuraminate. N-Acetylneuraminate + Orthophosphate <=> N-Acetyl-D-mannosamine + Phosphoenolpyruvate + H2O (R01804, EC 2.5.1.56). Catalysed by N-acetylneuraminate synthase: DBX26_00925.
Step 3: N-Acetylneuraminate <=> CMP-N-acetylneuraminate. Reaction R01117.

GDP-DDmanHep biosynthesis, sedoheptulose-7P => GDP-DDmanHep (module M01028, partly present)
Step 1: Sedoheptulose 7-phosphate <=> D-glycero-alpha-D-manno-Heptose 7-phosphate (R09769, EC 5.3.1.28). Catalysed by D-sedoheptulose 7-phosphate isomerase: gmhA.
Step 2: D-glycero-alpha-D-manno-Heptose 7-phosphate => D-glycero-alpha-D-manno-Heptose 1,7-bisphosphate. Reaction R09770.
Step 3: D-glycero-alpha-D-manno-Heptose 1,7-bisphosphate => D-glycero-alpha-D-manno-Heptose 1-phosphate. D-glycero-alpha-D-manno-Heptose 1,7-bisphosphate + H2O <=> D-glycero-alpha-D-manno-Heptose 1-phosphate + Orthophosphate (R09771, EC 3.1.3.83). Catalysed by D-glycero-D-manno-heptose 1,7-bisphosphate phosphatase: DBX26_03385.
Step 4: D-glycero-alpha-D-manno-Heptose 1-phosphate => GDP-D-glycero-alpha-D-manno-heptose. Reaction R09772.

Further reactions
  N-Acetyl-D-mannosamine 6-phosphate => N-Acetylneuraminate 9-phosphate. N-Acetylneuraminate 9-phosphate + Orthophosphate <=> N-Acetyl-D-mannosamine 6-phosphate + Phosphoenolpyruvate + H2O (R04435, EC 2.5.1.56). Catalysed by N-acetylneuraminate synthase: DBX26_00925.
  D-Mannose 6-phosphate <=> D-Mannose 1-phosphate (R01818, EC 5.4.2.8). Catalysed by phosphomannomutase: DBX26_23505.
  1,6-Anhydro-N-acetyl-beta-muramate => N-Acetylmuramic acid 6-phosphate. ATP + 1,6-Anhydro-N-acetyl-beta-muramate + H2O <=> ADP + N-Acetylmuramic acid 6-phosphate (R12755, EC 2.7.1.170). Catalysed by anhydro-N-acetylmuramic acid kinase: DBX26_02525.
  UDP-glucose <=> UDP-alpha-D-galactose (R00291, EC 5.1.3.2). Catalysed by UDP-glucose 4-epimerase: galE (DBX26_16575), galE (DBX26_21430), galE (DBX26_22780), galE (DBX26_24000).
  D-Glucose 1-phosphate => ADP-glucose. ATP + D-Glucose 1-phosphate <=> Diphosphate + ADP-glucose (R00948, EC 2.7.7.27). Catalysed by glucose-1-phosphate adenylyltransferase: glgC (DBX26_05035), glgC (DBX26_11590), glgC (DBX26_16340), glgC (DBX26_18925).
  alpha-D-Glucose 6-phosphate <=> D-Fructose 6-phosphate (R13199, EC 5.3.1.9). Catalysed by glucose-6-phosphate isomerase: DBX26_13625.
  D-Fructose => D-Fructose 6-phosphate. ATP + D-Fructose <=> ADP + D-Fructose 6-phosphate (R00760, EC 2.7.1.4). Catalysed by fructokinase: DBX26_06205.

Modules complete in this genome
  ADP-LDmanHep biosynthesis, sedoheptulose-7P => ADP-LDmanHep (M00064)
  UDP-Glc biosynthesis, Glc => UDP-Glc (M00549)
  UDP-Gal biosynthesis, Gal => UDP-Gal (M00554)
  UDP-GlcNAc biosynthesis, prokaryotes, Fru-6P => UDP-GlcNAc (M00909)
  UDP-MurNAc biosynthesis, Fru-6P => UDP-MurNAc (M00995)
  UDP-GlcA/GalA biosynthesis, UDP-Glc => UDP-GlcA => UDP-GalA (M00999)
